KBase model GCF_000217795.1: Transport, Inner Membrane
Organism: Thermodesulfatator indicus DSM 15286
19 reactions and 17 genes.
The model file names no subsystems; reactions are grouped by the subsystem or pathway that their identifiers have in BiGG, VMH, KEGG or MetaCyc, so a group may be only a fragment of its pathway.

- Phosphoenolpyruvate [cytosol] + GLUM [extracellular space] <=> Pyruvate [cytosol] + D-Glucosamine phosphate [cytosol]. D-glucosamine transport via PEP:Pyr PTS, encoded by THEIN_RS05980.
- Phosphoenolpyruvate [cytosol] + D-Fructose [extracellular space] <=> Pyruvate [cytosol] + D-fructose-1-phosphate [cytosol]. D-fructose transport via PEP:Pyr PTS, encoded by THEIN_RS05980.
- Phosphoenolpyruvate [cytosol] + D-Mannitol [extracellular space] <=> Pyruvate [cytosol] + D-mannitol-1-phosphate [cytosol]. mannitol transport via PEP:Pyr PTS, encoded by THEIN_RS05980.
- Phosphoenolpyruvate [cytosol] + Maltose [extracellular space] <=> Pyruvate [cytosol] + maltose-6-phosphate [cytosol]. maltose transport via PEP:Pyr PTS, encoded by THEIN_RS05980.
- Phosphoenolpyruvate [cytosol] + Sucrose [extracellular space] <=> Pyruvate [cytosol] + 6-Phosphosucrose [cytosol]. sucrose transport via PEP:Pyr PTS, encoded by THEIN_RS05980.
- Phosphoenolpyruvate [cytosol] + Dulcose [extracellular space] <=> Pyruvate [cytosol] + Galactitol 1-phosphate [cytosol]. Galactitol transport via PEP:Pyr PTS, encoded by THEIN_RS05980.
- Phosphoenolpyruvate [cytosol] + N-Acetyl-D-glucosamine [extracellular space] <=> Pyruvate [cytosol] + N-Acetyl-D-glucosamine 6-phosphate [cytosol]. N-Acetyl-D-glucosamine transport via PEP:Pyr PTS, encoded by THEIN_RS05980.
- Phosphoenolpyruvate [cytosol] + Ursin [extracellular space] <=> Pyruvate [cytosol] + Arbutin-6P [cytosol]. arbutin transport via PEP:Pyr PTS, encoded by THEIN_RS05980.
- Phosphoenolpyruvate [cytosol] + Sorbitol [extracellular space] <=> Pyruvate [cytosol] + Sorbitol 6-phosphate [cytosol]. D-sorbitol transport via PEP:Pyr PTS, encoded by THEIN_RS05980.
- Phosphoenolpyruvate [cytosol] + D-Mannose [extracellular space] <=> Pyruvate [cytosol] + D-mannose-6-phosphate [cytosol]. D-mannose transport via PEP:Pyr PTS, encoded by THEIN_RS05980.
- D-Glucose [extracellular space] + Phosphoenolpyruvate [cytosol] <=> Pyruvate [cytosol] + D-glucose-6-phosphate [cytosol]. D-glucose transport via PEP:Pyr PTS, encoded by THEIN_RS05980.
- Phosphoenolpyruvate [cytosol] + TRHL [extracellular space] <=> Pyruvate [cytosol] + Trehalose 6-phosphate [cytosol]. trehalose transport via PEP:Pyr PTS, encoded by THEIN_RS05980.
- H2O [cytosol] + ATP [cytosol] + Glycerol-3-phosphate [extracellular space] => ADP [cytosol] + Phosphate [cytosol] + H+ [cytosol] + Glycerol-3-phosphate [cytosol]. ATP phosphohydrolase (glycerol-3-phosphate-importing) (EC 3.6.3.20, 7.6.2.j), encoded by THEIN_RS03400.
- H2O [cytosol] + ATP [cytosol] + L-Leucine [extracellular space] => ADP [cytosol] + Phosphate [cytosol] + H+ [cytosol] + L-Leucine [cytosol]. nonpolar-amino-acid-transporting ATPase (EC 3.6.3.22), encoded by (THEIN_RS10640 and THEIN_RS09470) or (THEIN_RS01270 and THEIN_RS02810) or (THEIN_RS09460 and THEIN_RS01260 and THEIN_RS05490) or (THEIN_RS09475 and THEIN_RS10635) or (THEIN_RS01265 and THEIN_RS09465 and THEIN_RS05485).
- H2O [cytosol] + ATP [cytosol] + Spermidine [extracellular space] => ADP [cytosol] + Phosphate [cytosol] + H+ [cytosol] + Spermidine [cytosol]. spermidine transport via ABC system (EC 3.6.3.31), encoded by THEIN_RS11020 and THEIN_RS11015 and THEIN_RS11005.
- H2O [cytosol] + ATP [cytosol] + Putrescine [extracellular space] => ADP [cytosol] + Phosphate [cytosol] + H+ [cytosol] + Putrescine [cytosol]. putrescine transport via ABC system (EC 3.6.3.31), encoded by THEIN_RS11020 and THEIN_RS11015 and THEIN_RS11005.
- H2O [cytosol] + ATP [cytosol] + L-Isoleucine [extracellular space] => ADP [cytosol] + Phosphate [cytosol] + H+ [cytosol] + L-Isoleucine [cytosol]. nonpolar-amino-acid-transporting ATPase (EC 3.6.3.22), encoded by (THEIN_RS10640 and THEIN_RS09470) or (THEIN_RS01270 and THEIN_RS02810) or (THEIN_RS09460 and THEIN_RS01260 and THEIN_RS05490) or (THEIN_RS09475 and THEIN_RS10635) or (THEIN_RS01265 and THEIN_RS09465 and THEIN_RS05485).
- H2O [cytosol] + ATP [cytosol] + L-Valine [extracellular space] => ADP [cytosol] + Phosphate [cytosol] + H+ [cytosol] + L-Valine [cytosol]. nonpolar-amino-acid-transporting ATPase (EC 3.6.3.22), encoded by (THEIN_RS10640 and THEIN_RS09470) or (THEIN_RS01270 and THEIN_RS02810) or (THEIN_RS09460 and THEIN_RS01260 and THEIN_RS05490) or (THEIN_RS09475 and THEIN_RS10635) or (THEIN_RS01265 and THEIN_RS09465 and THEIN_RS05485).
- Mn2+ [extracellular space] + H+ [extracellular space] => Mn2+ [cytosol] + H+ [cytosol]. manganese transport in via proton symport (EC 2.A.55.-.-), no gene assigned.